Respiratory chain in an organism or community that the file does not name
Subsystem of SRR9220794.asm1 (Gibbons-Lab/2021_microbiome_course_data), a genome-scale metabolic model of an organism or community that the file does not name. It holds 3 reactions and 11 genes.
The model file names no subsystems; reactions are grouped by the subsystem or pathway that their identifiers have in BiGG, VMH, KEGG or MetaCyc, so a group may be only a fragment of its pathway.

1. HYDA1
   Hydrogen [extracellular space] + 2 H+ [cytosol] + Menaquinone 6 [cytosol] => 2 H+ [extracellular space] + Menaquinol 6 [cytosol]
   Genes: k141_245_152 and k141_245_154 and k141_245_155

2. NADPHQR
   H+ + Menaquinone 6 + NADPH => Menaquinol 6 + NADP+  (cytosol)
   Genes: k141_62_54

3. NDH 1 (NDH_1)
   3 H+ [cytosol] + Menaquinone 6 [cytosol] + NADPH [cytosol] => 2 H+ [extracellular space] + Menaquinol 6 [cytosol] + NADP+ [cytosol]
   Genes: k141_132_100 and k141_132_88 and k141_132_89 and k141_132_90 and k141_132_94 and k141_132_98 and k141_132_99